One subsystem of Path2Models BMID000000141586, a genome-scale metabolic model of Acetobacter pasteurianus IFO 3283-07: 2 reactions and 1 gene.
The model assigns no subsystems; reactions are grouped by the KEGG pathway of their KEGG reaction, so a group may be only a fragment of its pathway. Arrows are two-way because the pipeline did not curate directions.

1. 4-fluoromuconolactone lactonohydrolase, EC 3.1.1.45
   H2O + 4-Fluoromuconolactone <-> 2 H(+) + maleylacetate + fluoride  (intracellular)
   Genes: APA07_17850

2. 5-fluoromuconolactone lactonohydrolase, EC 3.1.1.45
   H2O + 5-Fluoromuconolactone <-> 2 H(+) + maleylacetate + fluoride  (intracellular)
   Genes: APA07_17850

Subsystem: Fluorobenzoate degradation